A KEGG organism pathway
Organism: Pseudomonas aeruginosa SCV20265 (Prokaryotes > Bacteria > other Gammaproteobacteria > Pseudomonas) (part 10 of 11)
Derived from the reference map by orthology, which does not show that the pathway is active here.

[Further reactions]
* D-Gluconic acid <=> 6-Phospho-D-gluconate. ATP + D-Gluconic acid <=> ADP + 6-Phospho-D-gluconate (R01737, EC 2.7.1.12). Catalysed by gluconokinase: SCV20265_3002.
* O-Phospho-L-serine <=> L-Cysteine. O-Phospho-L-serine + Hydrogen sulfide <=> L-Cysteine + Orthophosphate (R07274, EC 2.5.1.47). Catalysed by cysteine synthase: SCV20265_2539, SCV20265_4374.
* Tryptamine <=> Indole-3-acetaldehyde. Tryptamine + H2O + Oxygen <=> Indole-3-acetaldehyde + Ammonia + Hydrogen peroxide (R02173, EC 1.4.3.4). Catalysed by monoamine oxidase: SCV20265_0439.
* Thymine <=> Thymidine. Thymidine + Orthophosphate <=> Thymine + 2-Deoxy-D-ribose 1-phosphate (R01570, EC 2.4.2.2). Catalysed by purine/pyrimidine-nucleoside phosphorylase: SCV20265_3839.
* dTTP <=> dTMP. dTTP + H2O <=> dTMP + Diphosphate (R11323, EC 3.6.1.9, 3.6.1.-). Catalysed by nucleoside triphosphate diphosphatase: SCV20265_4588; nucleoside triphosphate pyrophosphatase: SCV20265_5105.
* dTMP <=> Thymine. dTMP + H2O <=> Thymine + 2-Deoxy-D-ribose 1-phosphate (R12956, EC 3.2.2.10). Catalysed by pyrimidine/purine-5'-nucleotide nucleosidase: SCV20265_0852.
* Thymidine <=> dTMP. dTMP + H2O <=> Thymidine + Orthophosphate (R01569, EC 3.1.3.5). Catalysed by 5'/3'-nucleotidase: SCV20265_1430.
* 7,8-Diaminononanoate <=> 8-Amino-7-(carboxyamino)nonanoate. 7,8-Diaminononanoate + CO2 <=> 8-Amino-7-(carboxyamino)nonanoate (R12933, EC 6.3.3.3). Catalysed by dethiobiotin synthetase: SCV20265_0529.
* 3-Hydroxypimeloyl-CoA <=> 3-Oxopimeloyl-CoA. 3-Hydroxypimeloyl-CoA + NAD+ <=> 3-Oxopimeloyl-CoA + NADH + H+ (R05305, EC 1.1.1.35). Catalysed by 3-hydroxyacyl-CoA dehydrogenase / enoyl-CoA hydratase / 3-hydroxybutyryl-CoA epimerase: SCV20265_3673; 3-hydroxyacyl-CoA dehydrogenase / enoyl-CoA hydratase / 3-hydroxybutyryl-CoA epimerase / enoyl-CoA isomerase: SCV20265_2034.
* 3-Oxopimeloyl-CoA <=> Glutaryl-CoA. 3-Oxopimeloyl-CoA + CoA <=> Glutaryl-CoA + Acetyl-CoA (R05586, EC 2.3.1.16). Catalysed by acetyl-CoA acyltransferase: SCV20265_1590, SCV20265_2035, SCV20265_2165.
* Biotin <=> Biotinyl-5'-AMP. ATP + Biotin <=> Diphosphate + Biotinyl-5'-AMP (R01074, EC 6.3.4.15). Catalysed by BirA family transcriptional regulator, biotin operon repressor / biotin---[acetyl-CoA-carboxylase] ligase: SCV20265_0681.
* Biotinyl-5'-AMP <=> Holo-[carboxylase]. Biotinyl-5'-AMP + Apo-[carboxylase] <=> AMP + Holo-[carboxylase] (R05145, EC 6.3.4.15). Catalysed by BirA family transcriptional regulator, biotin operon repressor / biotin---[acetyl-CoA-carboxylase] ligase: SCV20265_0681.
* (S)-Ureidoglycine <=> (S)-Ureidoglycolate. (S)-Ureidoglycine + H2O <=> (S)-Ureidoglycolate + Ammonia (R05554, EC 3.5.3.26). Catalysed by (S)-ureidoglycine aminohydrolase: SCV20265_4284.
* (S)-Ureidoglycolate <=> Urea. (S)-Ureidoglycolate <=> Glyoxylate + Urea (R00776, EC 4.3.2.3). Catalysed by ureidoglycolate lyase: SCV20265_3905.
* Urea <=> HCO3-. Urea + 2 H2O <=> HCO3- + 2 Ammonia (R13420, EC 3.5.1.5). Catalysed by urease subunit alpha: SCV20265_5528; urease subunit beta: SCV20265_5527; urease subunit gamma: SCV20265_5525.
* HCO3- <=> CO2. HCO3- + H+ <=> CO2 + H2O (R10092, EC 4.2.1.1). Catalysed by carbonic anhydrase: SCV20265_0104, SCV20265_3334, SCV20265_5326.
* alpha-Maltose 1-phosphate <=> Amylose. alpha-Maltose 1-phosphate + Amylose(n) <=> Orthophosphate + Amylose(n+2) (R09994, EC 2.4.99.16). Catalysed by starch synthase (maltosyl-transferring): SCV20265_3229.
* Starch <=> Dextrin. Starch <=> Dextrin + Maltose (R02112, EC 3.2.1.1). Catalysed by maltose alpha-D-glucosyltransferase / alpha-amylase: SCV20265_3228.
* Maltodextrin <=> Maltose. Maltodextrin + H2O <=> Maltose (R11262, EC 3.2.1.1). Catalysed by maltose alpha-D-glucosyltransferase / alpha-amylase: SCV20265_3228.
* Maltose <=> alpha,alpha-Trehalose (R01557, EC 5.4.99.16). Catalysed by maltose alpha-D-glucosyltransferase / alpha-amylase: SCV20265_3228.
* Maltose <=> D-Glucose. Amylose + n D-Glucose <=> n Maltose (R05196, EC 2.4.1.25). Catalysed by 4-alpha-glucanotransferase: SCV20265_3216.
* S-Adenosyl-L-homocysteine <=> S-Inosyl-L-homocysteine. S-Adenosyl-L-homocysteine + H2O <=> S-Inosyl-L-homocysteine + Ammonia (R00193, EC 3.5.4.28). Catalysed by 5-methylthioadenosine/S-adenosylhomocysteine deaminase: SCV20265_1890.
* Tetrahydrobiopterin <=> 4a-Hydroxytetrahydrobiopterin. L-Phenylalanine + Tetrahydrobiopterin + Oxygen <=> L-Tyrosine + 4a-Hydroxytetrahydrobiopterin (R07211, EC 1.14.16.1). Catalysed by phenylalanine-4-hydroxylase: SCV20265_4653.
* 4a-Hydroxytetrahydrobiopterin <=> Dihydrobiopterin. 4a-Hydroxytetrahydrobiopterin <=> Dihydrobiopterin + H2O (R04734, EC 4.2.1.96). Catalysed by 4a-hydroxytetrahydrobiopterin dehydratase: SCV20265_4654.
* Tetrahydrobiopterin <=> 7,8-Dihydrobiopterin. Tetrahydrobiopterin + NADP+ <=> 7,8-Dihydrobiopterin + NADPH + H+ (R11765, EC 1.5.1.3). Catalysed by dihydrofolate reductase: SCV20265_0365.
* O-Acetyl-L-serine <=> S-Sulfo-L-cysteine. O-Acetyl-L-serine + Thiosulfate <=> S-Sulfo-L-cysteine + Acetate (R03132, EC 2.5.1.144). Catalysed by S-sulfo-L-cysteine synthase (O-acetyl-L-serine-dependent): SCV20265_4591.
* Naringenin <=> Naringenin 7-O-beta-D-glucoside. Naringenin 7-O-beta-D-glucoside + H2O <=> Naringenin + beta-D-Glucose (R13081, EC 3.2.1.21). Catalysed by beta-glucosidase: SCV20265_3684.
* Tyramine <=> 4-Hydroxyphenylacetaldehyde. Tyramine + H2O + Oxygen <=> 4-Hydroxyphenylacetaldehyde + Ammonia + Hydrogen peroxide (R02382, EC 1.4.3.4). Catalysed by monoamine oxidase: SCV20265_0439.
* (S)-4-Hydroxymandelonitrile <=> Dhurrin. Dhurrin + H2O <=> (S)-4-Hydroxymandelonitrile + beta-D-Glucose (R10035, EC 3.2.1.21). Catalysed by beta-glucosidase: SCV20265_3684.
* Sphinganine <=> Dihydroceramide. Dihydroceramide + H2O <=> Fatty acid + Sphinganine (R06518, EC 3.5.1.23). Catalysed by neutral ceramidase: SCV20265_4683.
* Phytosphingosine <=> Phytoceramide. Phytoceramide + H2O <=> Fatty acid + Phytosphingosine (R06528, EC 3.5.1.23). Catalysed by neutral ceramidase: SCV20265_4683.
* Galactosylceramide <=> Sulfatide. Sulfatide + H2O <=> Galactosylceramide + Sulfate (R04856, EC 3.1.6.1). Catalysed by arylsulfatase: SCV20265_0188.
* Reduced FMN <=> FMN. Reduced FMN + NADP+ <=> FMN + NADPH + H+ (R05706, EC 1.5.1.38). Catalysed by FMN reductase: SCV20265_1598, SCV20265_2962.
* Reduced FMN <=> Dimethylbenzimidazole. Reduced FMN + Oxygen <=> Dimethylbenzimidazole + D-Erythrose 4-phosphate + H2O (R09083, EC 1.13.11.79). Catalysed by 5,6-dimethylbenzimidazole synthase: SCV20265_4139.
* Reduced FMN <=> Prenylated FMNH2. Dimethylallyl phosphate + Reduced FMN <=> Prenylated FMNH2 + Orthophosphate (R11225, EC 2.5.1.129). Catalysed by flavin prenyltransferase: SCV20265_0956.
* 2-Hydroxyhepta-2,4-dienedioate <=> 2,4-Dihydroxyhept-2-enedioate. 2-Hydroxyhepta-2,4-dienedioate + H2O <=> 2,4-Dihydroxyhept-2-enedioate (R06897, EC 4.2.1.-). Catalysed by 2-oxo-hept-3-ene-1,7-dioate hydratase: SCV20265_0840.
* 2-Oxohept-3-enedioate <=> 2,4-Dihydroxyhept-2-enedioate. 2-Oxohept-3-enedioate + H2O <=> 2,4-Dihydroxyhept-2-enedioate (R04132, EC 4.2.1.-). Catalysed by 2-oxo-hept-3-ene-1,7-dioate hydratase: SCV20265_0840.
* Formaldehyde <=> Formate. Formaldehyde + NAD+ + H2O <=> Formate + NADH + H+ (R00604, EC 1.2.1.46). Catalysed by glutathione-independent formaldehyde dehydrogenase: SCV20265_6151.
* S-(Hydroxymethyl)glutathione <=> S-Formylglutathione. S-(Hydroxymethyl)glutathione + NAD+ <=> S-Formylglutathione + NADH + H+ (R06983, EC 1.1.1.284). Catalysed by S-(hydroxymethyl)glutathione dehydrogenase / alcohol dehydrogenase: SCV20265_1426.
* S-Formylglutathione <=> Formate. S-Formylglutathione + H2O <=> Formate + Glutathione (R00527, EC 3.1.2.12). Catalysed by S-formylglutathione hydrolase: SCV20265_1427.
* Molybdoenzyme molybdenum cofactor <=> Guanylyl molybdenum cofactor. Molybdoenzyme molybdenum cofactor + GTP <=> Guanylyl molybdenum cofactor + Diphosphate (R11581, EC 2.7.7.77). Catalysed by molybdenum cofactor guanylyltransferase: SCV20265_2016.
* Molybdoenzyme molybdenum cofactor <=> Cytidylyl molybdenum cofactor. Molybdoenzyme molybdenum cofactor + CTP <=> Cytidylyl molybdenum cofactor + Diphosphate (R11582, EC 2.7.7.76). Catalysed by molybdenum cofactor cytidylyltransferase: SCV20265_5252.
* Dopamine <=> 3,4-Dihydroxyphenylacetaldehyde. Dopamine + H2O + Oxygen <=> 3,4-Dihydroxyphenylacetaldehyde + Ammonia + Hydrogen peroxide (R04300, EC 1.4.3.4). Catalysed by monoamine oxidase: SCV20265_0439.
* 3-Methoxytyramine <=> 3-Methoxy-4-hydroxyphenylacetaldehyde. 3-Methoxytyramine + H2O + Oxygen <=> 3-Methoxy-4-hydroxyphenylacetaldehyde + Hydrogen peroxide + Ammonia (R04890, EC 1.4.3.4). Catalysed by monoamine oxidase: SCV20265_0439.
* 5-Oxoproline <=> L-Glutamate. ATP + 5-Oxoproline + 2 H2O <=> ADP + Orthophosphate + L-Glutamate (R00251, EC 3.5.2.9). Catalysed by 5-oxoprolinase (ATP-hydrolysing) subunit A: SCV20265_0516, SCV20265_3278, SCV20265_5139; 5-oxoprolinase (ATP-hydrolysing) subunit B: SCV20265_3279, SCV20265_5138; 5-oxoprolinase (ATP-hydrolysing) subunit C: SCV20265_3280, SCV20265_5137.
* Propanoate <=> Propanoyl-CoA. ATP + Propanoate + CoA <=> ADP + Orthophosphate + Propanoyl-CoA (R00920, EC 6.2.1.13). Catalysed by acetate---CoA ligase (ADP-forming): SCV20265_4424.
* Propanoate <=> Propanoyl-CoA. ATP + Propanoate + CoA <=> AMP + Diphosphate + Propanoyl-CoA (R00925, EC 6.2.1.1, 6.2.1.17). Catalysed by acetyl-CoA synthetase: SCV20265_2703, SCV20265_4637, SCV20265_5387; propionyl-CoA synthetase: SCV20265_1493.
* Propanoate <=> Propanoyl phosphate. ATP + Propanoate <=> ADP + Propanoyl phosphate (R01353, EC 2.7.2.1). Catalysed by acetate kinase: SCV20265_4693.
* myo-Inositol 4-phosphate <=> myo-Inositol. myo-Inositol 4-phosphate + H2O <=> myo-Inositol + Orthophosphate (R01186, EC 3.1.3.25). Catalysed by myo-inositol-1(or 4)-monophosphatase: SCV20265_1181.
* Agmatine <=> N-Carbamoylputrescine. Agmatine + H2O <=> N-Carbamoylputrescine + Ammonia (R01416, EC 3.5.3.12). Catalysed by agmatine deiminase: SCV20265_0303, SCV20265_4193, SCV20265_4196.
* N-Carbamoylputrescine <=> Putrescine. N-Carbamoylputrescine + H2O <=> Putrescine + CO2 + Ammonia (R01152, EC 3.5.1.53). Catalysed by N-carbamoylputrescine amidase: SCV20265_0304, SCV20265_4195.
* 4-Aminobutyraldehyde <=> 4-Aminobutanoate. 4-Aminobutyraldehyde + NADP+ + H2O <=> 4-Aminobutanoate + NADPH + H+ (R01986, EC 1.2.1.3). Catalysed by aldehyde dehydrogenase (NAD+): SCV20265_5559.
* 4-Aminobutyraldehyde <=> 4-Aminobutanoate. 4-Aminobutyraldehyde + NAD+ + H2O <=> 4-Aminobutanoate + NADH + H+ (R02549, EC 1.2.1.19, 1.2.1.3, 1.2.1.-). Catalysed by aldehyde dehydrogenase (NAD+): SCV20265_5559; aminobutyraldehyde dehydrogenase: SCV20265_3143; 4-guanidinobutyraldehyde dehydrogenase / NAD-dependent aldehyde dehydrogenase: SCV20265_6037.
* Putrescine <=> N-Acetylputrescine. Acetyl-CoA + Putrescine <=> CoA + N-Acetylputrescine (R01154, EC 2.3.1.57). Catalysed by diamine N-acetyltransferase: SCV20265_0853.
* Putrescine <=> 4-Aminobutyraldehyde. Putrescine + Pyruvate <=> 4-Aminobutyraldehyde + L-Alanine (R08714, EC 2.6.1.113). Catalysed by putrescine---pyruvate transaminase: SCV20265_0225, SCV20265_0310.
* Spermidine <=> 1,3-Diaminopropane + 4-Aminobutyraldehyde. Spermidine + Oxygen + H2O <=> 1,3-Diaminopropane + 4-Aminobutyraldehyde + Hydrogen peroxide (R01914, EC 1.5.99.6). Catalysed by spermidine dehydrogenase: SCV20265_1296.
* Spermidine <=> 1,3-Diaminopropane + 4-Aminobutyraldehyde. Spermidine + Acceptor + H2O <=> 1,3-Diaminopropane + 4-Aminobutyraldehyde + Reduced acceptor (R01915, EC 1.5.99.6). Catalysed by spermidine dehydrogenase: SCV20265_1296.
* 5-Hydroxy-N-formylkynurenine <=> 5-Hydroxykynurenine. 5-Hydroxy-N-formylkynurenine + H2O <=> 5-Hydroxykynurenine + Formate (R04911, EC 3.5.1.9). Catalysed by arylformamidase: SCV20265_3302.
* L-Noradrenaline <=> 3,4-Dihydroxymandelaldehyde. L-Noradrenaline + H2O + Oxygen <=> 3,4-Dihydroxymandelaldehyde + Ammonia + Hydrogen peroxide (R02532, EC 1.4.3.4). Catalysed by monoamine oxidase: SCV20265_0439.
* 3,4-Dihydroxymandelaldehyde <=> L-Adrenaline. L-Adrenaline + H2O + Oxygen <=> 3,4-Dihydroxymandelaldehyde + Methylamine + Hydrogen peroxide (R02919, EC 1.4.3.4). Catalysed by monoamine oxidase: SCV20265_0439.
* L-Metanephrine <=> 3-Methoxy-4-hydroxyphenylglycolaldehyde. L-Metanephrine + H2O + Oxygen <=> 3-Methoxy-4-hydroxyphenylglycolaldehyde + Hydrogen peroxide + Methylamine (R04894, EC 1.4.3.4). Catalysed by monoamine oxidase: SCV20265_0439.
* 3,4-Dihydroxymandelaldehyde <=> 3,4-Dihydroxyphenylethyleneglycol. 3,4-Dihydroxyphenylethyleneglycol + NAD+ <=> 3,4-Dihydroxymandelaldehyde + NADH + H+ (R04880, EC 1.1.1.1). Catalysed by S-(hydroxymethyl)glutathione dehydrogenase / alcohol dehydrogenase: SCV20265_1426; alcohol dehydrogenase, propanol-preferring: SCV20265_6158.
* L-Normetanephrine <=> 3-Methoxy-4-hydroxyphenylglycolaldehyde. L-Normetanephrine + H2O + Oxygen <=> 3-Methoxy-4-hydroxyphenylglycolaldehyde + Ammonia + Hydrogen peroxide (R04893, EC 1.4.3.4). Catalysed by monoamine oxidase: SCV20265_0439.
* Creatinine <=> N-Methylhydantoin. Creatinine + H2O <=> N-Methylhydantoin + Ammonia (R02922, EC 3.5.4.21). Catalysed by cytosine/creatinine deaminase: SCV20265_0456.
* L-Glutamate 5-semialdehyde <=> L-Glutamate. L-Glutamate 5-semialdehyde + NAD+ + H2O <=> L-Glutamate + NADH + H+ (R00245, EC 1.2.1.88). Catalysed by RHH-type transcriptional regulator, proline utilization regulon repressor / proline dehydrogenase / delta 1-pyrroline-5-carboxylate dehydrogenase: SCV20265_4743.
* 3'-Phosphoadenylyl sulfate <=> Adenylyl sulfate. 3'-Phosphoadenylyl sulfate + H2O <=> Adenylyl sulfate + Orthophosphate (R00508, EC 3.1.3.7). Catalysed by 3'(2'), 5'-bisphosphate nucleotidase: SCV20265_5893.
* sn-Glycerol 3-phosphate <=> Glycerone phosphate. sn-Glycerol 3-phosphate + NAD+ <=> Glycerone phosphate + NADH + H+ (R00842, EC 1.1.1.94). Catalysed by glycerol-3-phosphate dehydrogenase (NAD(P)+): SCV20265_3798.
* sn-Glycerol 3-phosphate <=> Glycerone phosphate. sn-Glycerol 3-phosphate + NADP+ <=> Glycerone phosphate + NADPH + H+ (R00844, EC 1.1.1.94). Catalysed by glycerol-3-phosphate dehydrogenase (NAD(P)+): SCV20265_3798.
* sn-Glycerol 3-phosphate <=> Glycerol. ATP + Glycerol <=> ADP + sn-Glycerol 3-phosphate (R00847, EC 2.7.1.30). Catalysed by glycerol kinase: SCV20265_1478, SCV20265_1481, SCV20265_3934.
* sn-Glycerol 3-phosphate <=> Glycerone phosphate. sn-Glycerol 3-phosphate + FAD <=> Glycerone phosphate + FADH2 (R00848, EC 1.1.5.3). Catalysed by glycerol-3-phosphate dehydrogenase: SCV20265_1474, SCV20265_2021, SCV20265_3932.
* sn-Glycerol 3-phosphate <=> 1-Acyl-sn-glycerol 3-phosphate. Acyl phosphate + sn-Glycerol 3-phosphate <=> 1-Acyl-sn-glycerol 3-phosphate + Orthophosphate (R12241, EC 2.3.1.275). Catalysed by acyl phosphate:glycerol-3-phosphate acyltransferase: SCV20265_0612.
* Acylglycerone phosphate <=> O-Alkylglycerone phosphate. Acylglycerone phosphate + Long-chain alcohol <=> O-Alkylglycerone phosphate + Long-chain acid anion (R04311, EC 2.5.1.26). Catalysed by alkyldihydroxyacetonephosphate synthase: SCV20265_2020.
* 1,2-Diacyl-sn-glycerol <=> Phosphatidate. ATP + 1,2-Diacyl-sn-glycerol <=> ADP + Phosphatidate (R02240, EC 2.7.1.107). Catalysed by diacylglycerol kinase (ATP): SCV20265_1454.
* N-Acetyl-D-glucosamine 6-phosphate <=> D-Glucosamine 6-phosphate. N-Acetyl-D-glucosamine 6-phosphate + H2O <=> D-Glucosamine 6-phosphate + Acetate (R02059, EC 3.5.1.25). Catalysed by N-acetylglucosamine-6-phosphate deacetylase: SCV20265_1248.
* 3-(Methylthio)propanoate <=> 1,2-Dihydroxy-5-(methylthio)pent-1-en-3-one. 1,2-Dihydroxy-5-(methylthio)pent-1-en-3-one + Oxygen <=> 3-(Methylthio)propanoate + Formate + CO (R07363, EC 1.13.11.53). Catalysed by 1,2-dihydroxy-3-keto-5-methylthiopentene dioxygenase: SCV20265_3727.
* 1-Aminocyclopropane-1-carboxylate <=> 2-Oxobutanoate. 1-Aminocyclopropane-1-carboxylate + H2O <=> 2-Oxobutanoate + Ammonia (R00997, EC 3.5.99.7). Catalysed by 1-aminocyclopropane-1-carboxylate deaminase: SCV20265_1958.
* Ethanolamine <=> Acetaldehyde. Ethanolamine <=> Acetaldehyde + Ammonia (R00749, EC 4.3.1.7). Catalysed by ethanolamine ammonia-lyase large subunit: SCV20265_0950; ethanolamine ammonia-lyase small subunit: SCV20265_0949.
* CDP-diacylglycerol <=> Phosphatidylglycerophosphate. CDP-diacylglycerol + sn-Glycerol 3-phosphate <=> CMP + Phosphatidylglycerophosphate (R01801, EC 2.7.8.5). Catalysed by CDP-diacylglycerol---glycerol-3-phosphate 3-phosphatidyltransferase: SCV20265_2671.
* Phosphatidylglycerophosphate <=> Phosphatidylglycerol. Phosphatidylglycerophosphate + H2O <=> Phosphatidylglycerol + Orthophosphate (R02029, EC 3.1.3.27). Catalysed by phosphatidylglycerophosphatase A: SCV20265_0924.
* Cardiolipin <=> Phosphatidylglycerol. 2 Phosphatidylglycerol <=> Cardiolipin + Glycerol (R07390, EC 2.7.8.-). Catalysed by cardiolipin synthase A/B: SCV20265_3225, SCV20265_4912, SCV20265_6124.
* Cardiolipin <=> Phosphatidylglycerol. Phosphatidylglycerol + Phosphatidylethanolamine <=> Cardiolipin + Ethanolamine (R11062, EC 2.7.8.-). Catalysed by cardiolipin synthase C: SCV20265_6035.
* D-Glucose 6-phosphate <=> D-Glucose. ATP + D-Glucose <=> ADP + D-Glucose 6-phosphate (R00299, EC 2.7.1.2). Catalysed by glucokinase: SCV20265_1864.
* D-Glucose 6-phosphate <=> D-Fructose 6-phosphate (R00771, EC 5.3.1.9). Catalysed by glucose-6-phosphate isomerase: SCV20265_5386.
* Glutathione <=> Cys-Gly. Glutathione + H2O <=> Cys-Gly + L-Glutamate (R00494, EC 3.4.19.13). Catalysed by gamma-glutamyltranspeptidase / glutathione hydrolase: SCV20265_0169, SCV20265_0376, SCV20265_4072.
* Cys-Gly <=> Glycine + L-Cysteine. Cys-Gly + H2O <=> L-Cysteine + Glycine (R00899, EC 3.4.11.1, 3.4.11.2). Catalysed by leucyl aminopeptidase: SCV20265_1167; aminopeptidase N: SCV20265_1965.
* Glutathione <=> (5-L-Glutamyl)-L-amino acid. Glutathione + L-Amino acid <=> Cys-Gly + (5-L-Glutamyl)-L-amino acid (R01262, EC 2.3.2.2). Catalysed by gamma-glutamyltranspeptidase / glutathione hydrolase: SCV20265_0169, SCV20265_0376, SCV20265_4072.
* Glutathione <=> R-S-Glutathione. RX + Glutathione <=> Halide + R-S-Glutathione (R03522, EC 2.5.1.18). Catalysed by glutathione S-transferase: SCV20265_0497, SCV20265_2011, SCV20265_2289, SCV20265_2412, SCV20265_3505, SCV20265_3756, SCV20265_3956, SCV20265_4975.
* R-S-Glutathione <=> R-S-Cysteinylglycine. R-S-Glutathione + H2O <=> R-S-Cysteinylglycine + L-Glutamate (R03916, EC 2.3.2.2). Catalysed by gamma-glutamyltranspeptidase / glutathione hydrolase: SCV20265_0169, SCV20265_0376, SCV20265_4072.
* R-S-Cysteinylglycine <=> S-Substituted L-cysteine. R-S-Cysteinylglycine + H2O <=> S-Substituted L-cysteine + Glycine (R04951, EC 3.4.11.1, 3.4.11.2). Catalysed by leucyl aminopeptidase: SCV20265_1167; aminopeptidase N: SCV20265_1965.
* Glutathione disulfide <=> Glutathione. Hydrogen peroxide + 2 Glutathione <=> Glutathione disulfide + 2 H2O (R00274, EC 1.11.1.9). Catalysed by glutathione peroxidase: SCV20265_2284, SCV20265_4126, SCV20265_4690.
* L-Fuculose 1-phosphate <=> Glycerone phosphate. L-Fuculose 1-phosphate <=> Glycerone phosphate + (S)-Lactaldehyde (R02262, EC 4.1.2.17). Catalysed by L-fuculose-phosphate aldolase: SCV20265_0228.
* Nitroalkane <=> Nitrite. Ethylnitronate + Oxygen + Reduced FMN <=> Acetaldehyde + Nitrite + FMN + H2O (R00025, EC 1.13.12.16). Catalysed by nitronate monooxygenase: SCV20265_0672, SCV20265_0760.
* Peptide <=> L-Proline. Peptide + H2O <=> L-Proline + Peptide (R00135, EC 3.4.11.5). Catalysed by proline iminopeptidase: SCV20265_5753.
* 4-Hydroxy-2-oxoglutarate <=> Glyoxylate. 4-Hydroxy-2-oxoglutarate <=> Pyruvate + Glyoxylate (R00470, EC 4.1.3.42). Catalysed by 2-dehydro-3-deoxyphosphogluconate aldolase / (4S)-4-hydroxy-2-oxoglutarate aldolase: SCV20265_1878, SCV20265_1917.
* L-Asparagine <=> L-Aspartate. L-Asparagine + H2O <=> L-Aspartate + Ammonia (R00485, EC 3.5.1.1, 3.5.1.38). Catalysed by L-asparaginase: SCV20265_3074; glutamin-(asparagin-)ase: SCV20265_4073.
* L-Asparagine <=> L-Aspartate. ATP + L-Aspartate + L-Glutamine + H2O <=> AMP + Diphosphate + L-Asparagine + L-Glutamate (R00578, EC 6.3.5.4). Catalysed by asparagine synthase (glutamine-hydrolysing): SCV20265_0053, SCV20265_1584, SCV20265_3299.
* ITP <=> IMP. ITP + H2O <=> IMP + Diphosphate (R00720, EC 3.6.1.66). Catalysed by XTP/dITP diphosphohydrolase: SCV20265_0403; nucleoside triphosphate diphosphatase: SCV20265_4588.
* ITP <=> IDP. ATP + IDP <=> ADP + ITP (R00722, EC 2.7.4.6). Catalysed by nucleoside-diphosphate kinase: SCV20265_1192.
* Ethanol <=> Acetaldehyde. Ethanol + NADP+ <=> Acetaldehyde + NADPH + H+ (R00746, EC 1.1.1.2). Catalysed by alcohol dehydrogenase (NADP+): SCV20265_3050.
* Ethanol <=> Acetaldehyde. Ethanol + NAD+ <=> Acetaldehyde + NADH + H+ (R00754, EC 1.1.1.1). Catalysed by S-(hydroxymethyl)glutathione dehydrogenase / alcohol dehydrogenase: SCV20265_1426; alcohol dehydrogenase, propanol-preferring: SCV20265_6158; alcohol / (R,R)-butanediol / aldehyde dehydrogenase: SCV20265_3267.
* Mannitol <=> D-Fructose. Mannitol + NAD+ <=> D-Fructose + NADH + H+ (R00868, EC 1.1.1.67). Catalysed by mannitol 2-dehydrogenase: SCV20265_2978.
* D-Ribose <=> D-Ribose 5-phosphate. ATP + D-Ribose <=> ADP + D-Ribose 5-phosphate (R01051, EC 2.7.1.15). Catalysed by ribokinase: SCV20265_3444.
* ADP-ribose <=> D-Ribose 5-phosphate. ADP-ribose + H2O <=> AMP + D-Ribose 5-phosphate (R01054, EC 3.6.1.13, 3.6.1.-). Catalysed by ADP-ribose diphosphatase: SCV20265_5632; ADP compounds hydrolase: SCV20265_5894.
* O-Acetyl-L-homoserine <=> L-Homocysteine. O-Acetyl-L-homoserine + Hydrogen sulfide <=> L-Homocysteine + Acetate (R01287, EC 2.5.1.49). Catalysed by O-acetylhomoserine (thiol)-lyase: SCV20265_5696.
* 2-Oxosuccinamate <=> Oxaloacetate. 2-Oxosuccinamate + H2O <=> Oxaloacetate + Ammonia (R00348, EC 3.5.1.3). Catalysed by omega-amidase: SCV20265_1202.
* Acyl-[acyl-carrier protein] <=> trans-2,3-Dehydroacyl-[acyl-carrier protein]. Acyl-[acyl-carrier protein] + NADP+ <=> trans-2,3-Dehydroacyl-[acyl-carrier protein] + NADPH + H+ (R01404, EC 1.3.1.10). Catalysed by enoyl-[acyl-carrier protein] reductase I: SCV20265_3597.
* 5-Methylcytosine <=> Thymine. 5-Methylcytosine + H2O <=> Thymine + Ammonia (R01411, EC 3.5.4.1). Catalysed by cytosine/creatinine deaminase: SCV20265_0456.
* Cob(I)alamin <=> Cobamide coenzyme. ATP + Cob(I)alamin <=> Triphosphate + Cobamide coenzyme (R01492, EC 2.5.1.17). Catalysed by cob(I)alamin adenosyltransferase: SCV20265_4973; cob(I)alamin adenosyltransferase: SCV20265_4141.
* 2-Amino-2-deoxy-D-gluconate <=> 2-Dehydro-3-deoxy-D-gluconate. 2-Amino-2-deoxy-D-gluconate <=> 2-Dehydro-3-deoxy-D-gluconate + Ammonia (R01544, EC 4.3.1.9). Catalysed by glucosaminate ammonia-lyase: SCV20265_4679.
* Deoxycytidine <=> dCMP. dCMP + H2O <=> Deoxycytidine + Orthophosphate (R01664, EC 3.1.3.5). Catalysed by 5'/3'-nucleotidase: SCV20265_1430.
* Pyridoxal <=> Pyridoxamine. Pyridoxamine + H2O + Oxygen <=> Pyridoxal + Ammonia + Hydrogen peroxide (R01710, EC 1.4.3.5). Catalysed by pyridoxamine 5'-phosphate oxidase: SCV20265_4388.
* Pyridoxal <=> Pyridoxine. Pyridoxine + Oxygen <=> Pyridoxal + Hydrogen peroxide (R01711, EC 1.4.3.5). Catalysed by pyridoxamine 5'-phosphate oxidase: SCV20265_4388.
* (R)-S-Lactoylglutathione <=> (R)-Lactate. (R)-S-Lactoylglutathione + H2O <=> Glutathione + (R)-Lactate (R01736, EC 3.1.2.6). Catalysed by hydroxyacylglutathione hydrolase: SCV20265_3590, SCV20265_4697.
* 2-Keto-D-gluconic acid <=> D-Gluconic acid. D-Gluconic acid + NADP+ <=> 2-Keto-D-gluconic acid + NADPH + H+ (R01739, EC 1.1.1.215). Catalysed by glyoxylate/hydroxypyruvate/2-ketogluconate reductase: SCV20265_1099.
* 2-Keto-D-gluconic acid <=> D-Gluconic acid. D-Gluconic acid + FAD <=> 2-Keto-D-gluconic acid + FADH2 (R01741, EC 1.1.99.3). Catalysed by gluconate 2-dehydrogenase alpha chain: SCV20265_3060; gluconate 2-dehydrogenase gamma chain: SCV20265_3061; gluconate 2-dehydrogenase (acceptor) , cytochrome c subunit: SCV20265_3059.
* O-Acetyl-L-homoserine <=> L-Homoserine. Acetyl-CoA + L-Homoserine <=> CoA + O-Acetyl-L-homoserine (R01776, EC 2.3.1.31). Catalysed by homoserine O-acetyltransferase/O-succinyltransferase: SCV20265_0406.
* Quinate <=> 3-Dehydroquinate. Quinate + NAD+ <=> 3-Dehydroquinate + NADH + H+ (R01872, EC 1.1.1.24). Catalysed by quinate/shikimate dehydrogenase (NAD+): SCV20265_0248.
* O-Acetyl-L-homoserine <=> L-Homocysteine. O-Acetyl-L-homoserine + Thiosulfate + Thioredoxin + H+ <=> L-Homocysteine + Sulfite + Thioredoxin disulfide + Acetate (R02026). Catalysed by O-acetylhomoserine (thiol)-lyase: SCV20265_5696.
* Imidazole-4-acetaldehyde <=> Imidazole-4-acetate. Imidazole-4-acetaldehyde + NAD+ + H2O <=> Imidazole-4-acetate + NADH + H+ (R04065, EC 1.2.1.3). Catalysed by aldehyde dehydrogenase (NAD+): SCV20265_5559.
* N-Methylhistamine <=> Methylimidazole acetaldehyde. N-Methylhistamine + H2O + Oxygen <=> Methylimidazole acetaldehyde + Ammonia + Hydrogen peroxide (R04674, EC 1.4.3.4). Catalysed by monoamine oxidase: SCV20265_0439.
* Nicotinamide-beta-riboside <=> Nicotinamide D-ribonucleotide. Nicotinamide D-ribonucleotide + H2O <=> Nicotinamide-beta-riboside + Orthophosphate (R02323, EC 3.1.3.5). Catalysed by 5'/3'-nucleotidase: SCV20265_1430.
* Nicotinamide D-ribonucleotide <=> NAD+. NAD+ + H2O <=> AMP + Nicotinamide D-ribonucleotide (R00103, EC 3.6.1.22, 3.6.1.9). Catalysed by NAD+ diphosphatase: SCV20265_3580; nucleoside triphosphate diphosphatase: SCV20265_4588.
* Nicotinamide D-ribonucleotide <=> NAD+. ATP + Nicotinamide D-ribonucleotide <=> Diphosphate + NAD+ (R00137, EC 2.7.7.18). Catalysed by nicotinate-nucleotide adenylyltransferase: SCV20265_0970.
* Nicotinamide D-ribonucleotide <=> Nicotinate D-ribonucleotide. Nicotinamide D-ribonucleotide + H2O <=> Nicotinate D-ribonucleotide + Ammonia (R02322, EC 3.5.1.42). Catalysed by nicotinamide-nucleotide amidase: SCV20265_1438, SCV20265_3241.
* Deoxyuridine <=> dUMP. dUMP + H2O <=> Deoxyuridine + Orthophosphate (R02102, EC 3.1.3.5). Catalysed by 5'/3'-nucleotidase: SCV20265_1430.
* (R)-S-Lactoylglutathione <=> Methylglyoxal. (R)-S-Lactoylglutathione <=> Glutathione + Methylglyoxal (R02530, EC 4.4.1.5). Catalysed by lactoylglutathione lyase: SCV20265_1539, SCV20265_4804, SCV20265_5783.
* 2-Keto-D-gluconic acid <=> 6-Phospho-2-dehydro-D-gluconate. ATP + 2-Keto-D-gluconic acid <=> ADP + 6-Phospho-2-dehydro-D-gluconate (R02658, EC 2.7.1.13). Catalysed by dehydrogluconokinase: SCV20265_3064.
* 6-Phospho-2-dehydro-D-gluconate <=> 6-Phospho-D-gluconate. 6-Phospho-D-gluconate + NAD+ <=> 6-Phospho-2-dehydro-D-gluconate + NADH + H+ (R02032, EC 1.1.1.43). Catalysed by phosphogluconate 2-dehydrogenase: SCV20265_3062.
* 6-Phospho-2-dehydro-D-gluconate <=> 6-Phospho-D-gluconate. 6-Phospho-D-gluconate + NADP+ <=> 6-Phospho-2-dehydro-D-gluconate + NADPH + H+ (R02034, EC 1.1.1.43). Catalysed by phosphogluconate 2-dehydrogenase: SCV20265_3062.
* beta-D-Fructose 6-phosphate <=> alpha-D-Glucose 6-phosphate. alpha-D-Glucose 6-phosphate <=> beta-D-Fructose 6-phosphate (R02740, EC 5.3.1.9). Catalysed by glucose-6-phosphate isomerase: SCV20265_5386.

This pathway is Metabolic pathways - Pseudomonas aeruginosa SCV20265.
KEGG pathway paes01100
